Pathway: Methane metabolism - Gluconobacter oxydans 621H
KEGG pathway gox00680
Organism: Gluconobacter oxydans 621H (Prokaryotes > Bacteria > Alphaproteobacteria > Gluconobacter)
Derived from the reference map by orthology, which does not show that the pathway is active here.
Class: Metabolism > Energy metabolism

## Serine biosynthesis, glycerate-3P => serine (module M00020, complete in this genome)
(1) 3-Phospho-D-glycerate => 3-Phosphonooxypyruvate. 3-Phospho-D-glycerate + NAD+ <=> 3-Phosphonooxypyruvate + NADH + H+ (R01513, EC 1.1.1.95). Catalysed by D-3-phosphoglycerate dehydrogenase / 2-oxoglutarate reductase: GOX0065, GOX0218.
(2) 3-Phosphonooxypyruvate => O-Phospho-L-serine. O-Phospho-L-serine + 2-Oxoglutarate <=> 3-Phosphonooxypyruvate + L-Glutamate (R04173, EC 2.6.1.52). Catalysed by phosphoserine aminotransferase: GOX1446.
(3) O-Phospho-L-serine => L-Serine. O-Phospho-L-serine + H2O <=> L-Serine + Orthophosphate (R00582, EC 3.1.3.3). Catalysed by phosphoserine phosphatase: GOX1085.

## Further reactions
  Glycine => L-Serine. 5,10-Methylenetetrahydrofolate + Glycine + H2O <=> Tetrahydrofolate + L-Serine (R00945, EC 2.1.2.1). Catalysed by glycine hydroxymethyltransferase: GOX2310.
  2-Phospho-D-glycerate <=> Phosphoenolpyruvate. 2-Phospho-D-glycerate <=> Phosphoenolpyruvate + H2O (R00658, EC 4.2.1.11). Catalysed by enolase 1/2/3: GOX2279.
  Phosphoenolpyruvate => Oxaloacetate. Orthophosphate + Oxaloacetate <=> H2O + Phosphoenolpyruvate + CO2 (R00345, EC 4.1.1.31). Catalysed by phosphoenolpyruvate carboxylase: GOX0102.
  Acetate <=> Acetyl-CoA. ATP + Acetate + CoA <=> AMP + Diphosphate + Acetyl-CoA (R00235, EC 6.2.1.1). Catalysed by acetyl-CoA synthetase: GOX0413.
  Glycerone phosphate <=> D-Fructose 1,6-bisphosphate. D-Fructose 1,6-bisphosphate <=> Glycerone phosphate + D-Glyceraldehyde 3-phosphate (R01068, EC 4.1.2.13). Catalysed by fructose-bisphosphate aldolase, class I: GOX1540; fructose-bisphosphate aldolase, class II: GOX0780.
  D-Fructose 1,6-bisphosphate => D-Fructose 6-phosphate. D-Fructose 1,6-bisphosphate + H2O <=> D-Fructose 6-phosphate + Orthophosphate (R00762, EC 3.1.3.11). Catalysed by fructose-1,6-bisphosphatase II / sedoheptulose-1,7-bisphosphatase: GOX1516.
  L-Serine => 5,10-Methylenetetrahydromethanopterin. L-Serine + 5,6,7,8-Tetrahydromethanopterin <=> 5,10-Methylenetetrahydromethanopterin + Glycine + H2O (R09099, EC 2.1.2.1). Catalysed by glycine hydroxymethyltransferase: GOX2310.
  2-Phospho-D-glycerate <=> 3-Phospho-D-glycerate (R01518, EC 5.4.2.12). Catalysed by 2,3-bisphosphoglycerate-independent phosphoglycerate mutase: GOX0330.
  S-(Hydroxymethyl)glutathione => S-Formylglutathione. S-(Hydroxymethyl)glutathione + NAD+ <=> S-Formylglutathione + NADH + H+ (R06983, EC 1.1.1.284). Catalysed by S-(hydroxymethyl)glutathione dehydrogenase / alcohol dehydrogenase: GOX2018.
  S-Formylglutathione => Formate. S-Formylglutathione + H2O <=> Formate + Glutathione (R00527, EC 3.1.2.12). Catalysed by S-formylglutathione hydrolase: GOX2019.

## Modules complete in this genome
  Serine biosynthesis, glycerate-3P => serine (M00020)
